Amino sugar and nucleotide sugar metabolism in Staphylococcus aureus 08BA02176
Subsystem of 1229492.3 (emmamglass/PATHGENN), a genome-scale metabolic model of Staphylococcus aureus 08BA02176. It holds 18 reactions and 23 genes.
The model file names no subsystems; reactions are grouped by the subsystem or pathway that their identifiers have in BiGG, VMH, KEGG or MetaCyc, so a group may be only a fragment of its pathway.
Identifiers like fsa:C5Q98_03275 are KEGG genes, often of other species, which seem to stand in for this genome's matching genes.

- N-Acetylmuramate + Protein N-pros-phosphohistidine <-> Protein histidine + 2-acetamido-3-O-[(1R)-1-carboxylatoethyl]-2-deoxy-6-O-phosphonato-beta-D-glucopyranose in the cytosol. Protein-N(pai)-phosphohistidine:sugar N(pai)-phosphotransferase (EC 2.7.1.69), encoded by fsa:C5Q98_03275 or sug:SAPIG1423.
- N-Acetyl-beta-D-glucosamine + Protein N-pros-phosphohistidine <-> N-Acetyl-D-glucosamine 6-phosphate + Protein histidine in the cytosol. Protein-N(pai)-phosphohistidine:sugar N(pai)-phosphotransferase (EC 2.7.1.69), encoded by sug:SAPIG1778.
- 2-acetamido-3-O-[(1R)-1-carboxylatoethyl]-2-deoxy-6-O-phosphonato-beta-D-glucopyranose + H2O <-> D-Lactate + N-Acetyl-D-glucosamine 6-phosphate in the cytosol. N-Acetylmuramate 6-Phosphate Hydro-Lyase (N-Acetyl-D-Glucosamine 6-Phosphate Forming) (EC 4.2.1.126), encoded by sug:SAPIG0209.
- H2O + N-Acetyl-D-glucosamine 6-phosphate <-> Acetate + D-Glucosamine phosphate in the cytosol. N-Acetyl-D-glucosamine-6-phosphate amidohydrolase (EC 3.5.1.25), encoded by sug:SAPIG0778.
- Acetyl-CoA + D-Glucosamine phosphate -> CoA + N-Acetyl-D-glucosamine 6-phosphate + H+ in the cytosol. Glucosamine-Phosphate N-Acetyltransferase (EC 2.3.1.4), encoded by niw:Nisw_02175.
- N-Acetyl-D-glucosamine 6-phosphate <-> N-Acetylmannosamine 6-phosphate in the cytosol. N-Acetyl-D-glucosamine 6-phosphate 2-epimerase (EC 5.1.3.9), encoded by suz:MS7_0308.
- H2O + D-Glucosamine phosphate <-> NH3 + 6-O-phosphonato-beta-D-fructofuranose in the cytosol. D-Glucosamine-6-Phosphate Aminohydrolase (Ketol Isomerizing) (EC 3.5.99.6), encoded by sud:ST398NM01_0644 or sbac:BVH56_02370.
- D-Glucosamine phosphate <-> D-Glucosamine1-phosphate in the cytosol. Phosphoglucosamine Mutase (EC 5.4.2.10), encoded by sau:SA1965.
- D-Glucosamine1-phosphate + Acetyl-CoA -> CoA + H+ + N-Acetyl-D-glucosamine1-phosphate in the cytosol. Glucosamine-1-Phosphate N-Acetyltransferase (EC 2.3.1.157), encoded by sug:SAPIG0565.
- N-Acetyl-D-glucosamine1-phosphate + UTP <-> PPi + UDP-N-acetylglucosamine in the cytosol. Udp-N-Acetylglucosamine Diphosphorylase (EC 2.7.7.23), encoded by pmq:PM3016_6624 or sug:SAPIG0565.
- UDP-N-acetylglucosamine + Phosphoenolpyruvate -> UDP-N-acetylglucosamine enolpyruvate + Phosphate in the cytosol. Phosphoenolpyruvate:Udp-N-Acetyl-D-Glucosamine 1-Carboxyvinyl-Transferase (EC 2.5.1.7), encoded by sar:SAR2188 or sug:SAPIG2166.
- NADP + UDP-MurNAc <-> NADPH + H+ + UDP-N-acetylglucosamine enolpyruvate in the cytosol. UDP-N-acetylmuramate:NADP+ oxidoreductase (EC 1.1.1.158, 1.3.1.98), encoded by sud:ST398NM01_0814.
- UDP-MurNAc + NAD <-> NADH + H+ + UDP-N-acetylglucosamine enolpyruvate in the cytosol. UDP-N-acetylmuramate:NADP+ oxidoreductase (EC 1.1.1.158, 1.3.1.98), encoded by sud:ST398NM01_0814.
- UDP-N-acetylglucosamine <-> UDP-N-acetyl-D-mannosamine in the cytosol. UDP-N-acetyl-D-glucosamine 2-epimerase (EC 5.1.3.14), encoded by sug:SAPIG0178 or aem:CK911_10465 or sug:SAPIG2153.
- UDP-N-acetyl-D-mannosamine + H2O + 2 NAD <-> UDP-N-acetyl-D-mannosaminouronate + 2 NADH + 3 H+ in the cytosol. UDP-N-acetyl-D-mannosamine:NAD+ 1-oxidoreductase (EC 1.1.1.-, 1.1.1.336), encoded by sud:ST398NM01_0177.
- UDP-N-acetylglucosamine -> UDP-2-acetamido-2,6-dideoxy-beta-L-arabino-4-hexulose + H2O in the cytosol. Udp-N-Acetylglucosamine Hydro-Lyase (Inverting; Udp-2-Acetamido-2,6-Dideoxy-Beta-L-Arabino-Hexos-4-Ulose-Forming) (EC 4.2.1.115), encoded by sau:SA0148 or gah:GAH_01467.
- 5-acetamido-3,5-dideoxy-D-glycero-beta-D-galacto-non-2-ulopyranosonate <-> N-Acetyl-D-mannosamine + Pyruvate in the cytosol. N-Acetylneuraminate pyruvate-lyase (N-acetyl-D-mannosamine-forming) (EC 4.1.3.3), encoded by sud:ST398NM01_0328.
- UDP-L-Ara4FN + H+ + Undecaprenylphosphate <-> Undecaprenyl phosphate alpha-L-Ara4FN + UDP in the cytosol. Udp-4-Deoxy-4-Formamido-L-Arabinose:Undecaprenyl-Phosphate 4-Deoxy-4-Formamido-L-Arabinosyltransferase (EC 2.4.2.-, 2.7.8.30), encoded by dav:DESACE_07045.

Genes: niw:Nisw_02175, sud:ST398NM01_0644, sbac:BVH56_02370, sud:ST398NM01_0177, sar:SAR2188, sug:SAPIG2166, sug:SAPIG0178, aem:CK911_10465, sug:SAPIG2153, sug:SAPIG0209, pmq:PM3016_6624, sug:SAPIG0565, sug:SAPIG0778, fsa:C5Q98_03275, sug:SAPIG1423, sud:ST398NM01_0328, sau:SA0148, gah:GAH_01467, sud:ST398NM01_0814, dav:DESACE_07045, sug:SAPIG1778, suz:MS7_0308, sau:SA1965